184870.0 (lanl/friendlyNets): Phenylalanine, tyrosine and tryptophan biosynthesis
Organism: Varibaculum cambriense
13 reactions and 9 genes.
The model file names no subsystems; reactions are grouped by the subsystem or pathway that their identifiers have in BiGG, VMH, KEGG or MetaCyc, so a group may be only a fragment of its pathway.

reaction | equation | compartment | EC | gene rule | PMID
L-arogenate:NADP+ oxidoreductase | NADP + Pretyrosine => NADPH + L-Tyrosine + CO2 | cytosol | 1.3.1.78, 1.3.1.79 | WP_101930028.1 | -
Shikimate:NADP+ 3-oxidoreductase | Shikimate + NADP <=> 3-Dehydroshikimate + NADPH + H+ | cytosol | 1.1.1.25, 1.1.1.282 | WP_101929920.1 | -
Phosphoenolpyruvate:D-erythrose-4-phosphate C-(1-carboxyvinyl)transferase (phosphate hydrolysing, 2-carboxy-2-oxoethyl-forming) | H2O + Phosphoenolpyruvate + D-Erythrose4-phosphate => Phosphate + DAHP | cytosol | 2.5.1.54, 4.1.2.15 | WP_257876383.1 | -
2-Dehydro-3-deoxy-D-arabino-heptonate 7-phosphate phosphate-lyase (cyclyzing) | DAHP => 5-Dehydroquinate + Phosphate | cytosol | 4.2.3.4 | WP_101929923.1 | -
3-Dehydroquinate hydro-lyase | 5-Dehydroquinate => H2O + 3-Dehydroshikimate | cytosol | 4.2.1.10 | - | -
1-(2-Carboxyphenylamino)-1-deoxy-D-ribulose-5-phosphate carboxy-lyase(cyclizing) | 1-(2-carboxyphenylamino)-1-deoxyribulose 5-phosphate + H+ => Indoleglycerol phosphate + H2O + CO2 | cytosol | 4.1.1.48 | WP_101929704.1 | -
L-arogenate:NAD+ oxidoreductase | NAD + Pretyrosine => NADH + CO2 + L-Tyrosine | cytosol | 1.3.1.43, 1.3.1.79 | WP_101930028.1 | -
ATP:shikimate 3-phosphotransferase | ATP + Shikimate => ADP + H+ + 3-phosphoshikimate | cytosol | 2.7.1.71 | - | -
Phosphoenolpyruvate:3-phosphoshikimate 5-O-(1-carboxyvinyl)-transferase | 3-phosphoshikimate + Phosphoenolpyruvate <=> Phosphate + 5-O--1-Carboxyvinyl-3-phosphoshikimate | cytosol | 2.5.1.19 | WP_101930547.1 | -
5-O-(1-Carboxyvinyl)-3-phosphoshikimate phosphate-lyase (chorismate-forming) | 5-O--1-Carboxyvinyl-3-phosphoshikimate => Phosphate + Chorismate | cytosol | 4.2.3.5 | WP_101929922.1 | -
Chorismate pyruvatemutase | Chorismate => Prephenate | cytosol | 5.4.99.5 | WP_101929906.1 or WP_101929245.1 | -
Prephenate:NAD+ oxidoreductase(decarboxylating) | NAD + Prephenate => NADH + p-hydroxyphenylpyruvate + CO2 | cytosol | 1.3.1.12 | WP_101930547.1 | -
prephenate hydro-lyase (decarboxylating; phenylpyruvate-forming) | H+ + Prephenate => Phenylpyruvate + H2O + CO2 | cytosol | 4.2.1.51, 4.2.1.91 | WP_101929906.1 or WP_101929245.1 | -

Genes: WP_101930028.1, WP_101930547.1, WP_101929923.1, WP_101929906.1, WP_101929245.1, WP_101929920.1, WP_101929922.1, WP_257876383.1, WP_101929704.1